iMF721_SMBL3FBC2 (mdziurzynski/tac125-metabolic-model): Streptomycin biosynthesis
Organism: an organism or community that the file does not name
3 reactions and 4 genes.
The model file names no subsystems; reactions are grouped by the subsystem or pathway that their identifiers have in BiGG, VMH, KEGG or MetaCyc, so a group may be only a fragment of its pathway.

reaction | equation | compartment | EC | gene rule | PMID
rxn01675: dTTP:alpha-D-glucose-1-phosphate thymidylyltransferase | Glucose-1-phosphate + TTP ⇌ PPi + dTDPglucose | cytosol | 2.7.7.33 | PSHA_RS12945 | -
rxn00883: 1D-myo-Inositol 3-phosphate phosphahydrolase | H2O + Inositol 3-phosphate → Phosphate + H+ + L-Inositol | cytosol | 3.1.3.25 | PSHA_RS01600 and PSHA_RS01020 | -
rxn00216: ATP:D-glucose 6-phosphotransferase | H2O + D-glucose-6-phosphate ⇌ Phosphate + D-Glucose | cytosol | 2.7.1.2 | PSHA_RS06705 | -